Cardiolipin Biosynthesis CL(i-12:0/a-21:0/a-21:0/i-17:0) (SMP0050496, PW051404)

Organism: Homo sapiens
Category: Disease

Description:
Cardiolipin (CL) is an important component of the inner mitochondrial membrane where it constitutes about 20% of the total lipid composition. It is essential for the optimal function of numerous enzymes that are involved in mitochondrial energy metabolism. (Wikipedia) Cardiolipin biosynthesis occurs mainly in the mitochondria, but there also exists an alternative synthesis route for CDP-diacylglycerol that takes place in the endoplasmic reticulum. This second route may supplement this pathway. All membrane-localized enzymes are coloured dark green in the image. First, dihydroxyacetone phosphate (or glycerone phosphate) from glycolysis is used by the cytosolic enzyme glycerol-3-phosphate dehydrogenase [NAD(+)] to synthesize sn-glycerol 3-phosphate. Second, the mitochondrial outer membrane enzyme glycerol-3-phosphate acyltransferase esterifies an acyl-group to the sn-1 position of sn-glycerol 3-phosphate to form 1-acyl-sn-glycerol 3-phosphate (lysophosphatidic acid or LPA). Third, the enzyme 1-acyl-sn-glycerol-3-phosphate acyltransferase converts LPA into phosphatidic acid (PA or 1,2-diacyl-sn-glycerol 3-phosphate) by esterifying an acyl-group to the sn-2 position of the glycerol backbone. PA is then transferred to the inner mitochondrial membrane to continue cardiolipin synthesis. Fourth, magnesium-dependent phosphatidate cytidylyltransferase catalyzes the conversion of PA into CDP-diacylglycerol. Fifth, CDP-diacylglycerol--glycerol-3-phosphate 3-phosphatidyltransferase synthesizes phosphatidylglycerophosphate (PGP). Sixth, phosphatidylglycerophosphatase and protein-tyrosine phosphatase dephosphorylates PGP to form phosphatidylglycerol (PG). Last, cardiolipin synthase catalyzes the synthesis of cardiolipin by transferring a phosphatidyl group from a second CDP-diacylglycerol to PG. It requires a divalent metal cation cofactor. Newly synthesized cardiolipins undergo remodeling, a process carried out by the enzyme tafazzin. A mutated tafazzin gene disrupts this post-synthetic remodeling and causes Barth syndrome (BTHS), an X-linked human disease (PMID: 16973164). BTHS patients seem to lack acyl specificity and consequently, many potential cardiolipin species can exist (PMID: 16226238).

Reactions and transport:
1. NADH + Dihydroxyacetone phosphate + Hydrogen Ion => NAD + Glycerol 3-phosphate; catalyst: Glycerol-3-phosphate dehydrogenase [NAD(+)], cytoplasmic (GPD1)
2. Isododecanoyl-CoA + Glycerol 3-phosphate => Coenzyme A + LPA(i-12:0/0:0); catalyst: Glycerol-3-phosphate acyltransferase 1, mitochondrial (GPAM)
3. LPA(i-12:0/0:0) + Anteisoheneicosanoyl-CoA => Coenzyme A + PA(i-12:0/a-21:0); catalyst: 1-acyl-sn-glycerol-3-phosphate acyltransferase epsilon (AGPAT5)
4. Cytidine triphosphate + PA(i-12:0/a-21:0) => CDP-DG(i-12:0/a-21:0) + Pyrophosphate; catalyst: Phosphatidate cytidylyltransferase 2 (CDS2); EC 2.7.7.41
5. CDP-DG(i-12:0/a-21:0) + Glycerol 3-phosphate => Cytidine monophosphate + PGP(i-12:0/a-21:0); catalyst: CDP-diacylglycerol--glycerol-3-phosphate 3-phosphatidyltransferase, mitochondrial (PGS1); EC 2.7.8.5
6. Water + PGP(i-12:0/a-21:0) => Phosphate + PG(i-12:0/a-21:0); catalyst: Phosphatidylglycerophosphatase and protein-tyrosine phosphatase 1 (PTPMT1)
7. PG(i-12:0/a-21:0) + CDP-DG(a-21:0/i-17:0) => Cytidine monophosphate + CL(i-12:0/a-21:0/a-21:0/i-17:0); catalyst: Cardiolipin synthase (CRLS1)

Linked pathways:
Glycolysis via Dihydroxyacetone phosphate

Proteins:
Phosphatidate cytidylyltransferase 2 (CDS2, O95674); Cardiolipin synthase (CRLS1, Q9UJA2); CDP-diacylglycerol--glycerol-3-phosphate 3-phosphatidyltransferase, mitochondrial (PGS1, Q32NB8); Glycerol-3-phosphate acyltransferase 1, mitochondrial (GPAM, Q9HCL2); Glycerol-3-phosphate dehydrogenase [NAD(+)], cytoplasmic (GPD1, P21695); Phosphatidylglycerophosphatase and protein-tyrosine phosphatase 1 (PTPMT1, Q8WUK0); 1-acyl-sn-glycerol-3-phosphate acyltransferase epsilon (AGPAT5, Q9NUQ2)

Metabolites:
Anteisoheneicosanoyl-CoA; CDP-DG(a-21:0/i-17:0); CDP-DG(i-12:0/a-21:0); CL(i-12:0/a-21:0/a-21:0/i-17:0); Coenzyme A; Cytidine monophosphate; Cytidine triphosphate; Dihydroxyacetone phosphate; Glycerol 3-phosphate; Hydrogen Ion; Isododecanoyl-CoA; LPA(i-12:0/0:0); NAD; NADH; PA(i-12:0/a-21:0); PG(i-12:0/a-21:0); PGP(i-12:0/a-21:0); Phosphate; Pyrophosphate; Water

References:
PMID 16678169, PMID 21173190, PMID 22409430, PMID 18238778, PMID 16460752, PMID 24549054, PMID 7772607, PMID 14702039, PMID 17974005